Lipopolysaccharide Biosynthesis / Recycling in an organism or community that the file does not name
Subsystem of iECO26_1355 (pascalaldo/bigg_models_data), a genome-scale metabolic model of an organism or community that the file does not name. It holds 56 reactions and 43 genes.

- core oligosaccharide lipid A [cytosol] + H2O [cytosol] + ATP [cytosol] -> ADP [cytosol] + H+ [cytosol] + Phosphate [cytosol] + core oligosaccharide lipid A [periplasm]. core oligosaccharide lipid A transport via ABC system (periplasm), encoded by ECO26_1040.
- Undecaprenyl diphosphate + core oligosaccharide lipid A -> core oligosaccharide lipid A diphosphate + Undecaprenyl phosphate in the periplasm. Lipid A core kinase (periplasm), encoded by ECO26_3087.
- core oligosaccharide lipid A diphosphate [periplasm] + H2O [cytosol] + ATP [cytosol] -> ADP [cytosol] + H+ [cytosol] + Phosphate [cytosol] + core oligosaccharide lipid A diphosphate [extracellular space]. core oligosaccharide lipid A diphosphate transport via ABC system (periplasm to extracellular), encoded by ECO26_4304 and ECO26_4305 and ECO26_4303 and ECO26_5431 and ECO26_5432.
- Undecaprenyl phosphate [periplasm] -> Undecaprenyl phosphate [cytosol]. undecaprenyl phosphate transport (cytoplasm to periplasm), no gene assigned.
- Undecaprenyl phosphate + uridine 5''-diphospho-{beta}-4-deoxy-4-formamido-L-arabinose -> undecaprenyl phosphate-4-amino-4-formyl-L-arabinose + UDP in the cytosol. undecaprenyl phosphate-L-Ara4FN transferase, encoded by ECO26_3244.
- undecaprenyl phosphate-4-amino-4-formyl-L-arabinose + H2O -> undecaprenyl phosphate-4-amino-4-deoxy-L-arabinose + Formate in the cytosol. undecaprenyl phosphate-L-Ara4FN formylase, encoded by ECO26_3246.
- undecaprenyl phosphate-4-amino-4-deoxy-L-arabinose [cytosol] -> undecaprenyl phosphate-4-amino-4-deoxy-L-arabinose [periplasm]. transport (cytoplasm to periplasm), encoded by ECO26_3248 and ECO26_3249.
- core oligosaccharide lipid A + undecaprenyl phosphate-4-amino-4-deoxy-L-arabinose -> 4-Amino-4-deoxy-L-arabinose modified core oligosaccharide lipid A + Undecaprenyl phosphate in the periplasm. 4-amino-4-deoxy-L-arabinotransferase (LPS lipid A modification, periplasmic face of membrane)), encoded by ECO26_3247.
- 4-Amino-4-deoxy-L-arabinose modified core oligosaccharide lipid A [periplasm] + H2O [cytosol] + ATP [cytosol] -> ADP [cytosol] + 4-Amino-4-deoxy-L-arabinose modified core oligosaccharide lipid A [extracellular space] + H+ [cytosol] + Phosphate [cytosol]. arabinose modified core oligosaccharide lipid A transport via ABC system (periplasm to extracellular), encoded by ECO26_4304 and ECO26_4305 and ECO26_4303 and ECO26_5431 and ECO26_5432.
- core oligosaccharide lipid A [periplasm] + H2O [cytosol] + ATP [cytosol] -> core oligosaccharide lipid A [extracellular space] + ADP [cytosol] + H+ [cytosol] + Phosphate [cytosol]. core oligosaccharide lipid A transport via ABC system (periplasm to extracellular), encoded by ECO26_4304 and ECO26_4305 and ECO26_4303 and ECO26_5431 and ECO26_5432.
- core oligosaccharide lipid A + H+ + Hexadecanoate (n-C16:0) -> hepta-acylated core oligosaccharide lipid A (E. coli) + H2O in the extracellular space. core oligosaccharide lipid A:hexadecanoate transferase (n-C16:0) (extracellular membrane), encoded by ECO26_0697.
- (enterobacterial common antigen)x4 core oligosaccharide lipid A [periplasm] + H2O [cytosol] + ATP [cytosol] -> ADP [cytosol] + (enterobacterial common antigen)x4 core oligosaccharide lipid A [extracellular space] + H+ [cytosol] + Phosphate [cytosol]. enterobacterial common antigen (x4) core oligosaccharide lipid A transport via ABC system (periplasm to extracellular), encoded by ECO26_4304 and ECO26_4305 and ECO26_4303 and ECO26_5431 and ECO26_5432.
- Undecaprenyl-diphospho N-acetylglucosamine-N-acetylmannosaminuronate-N-acetamido-4,6-dideoxy-D-galactose [cytosol] -> Undecaprenyl-diphospho N-acetylglucosamine-N-acetylmannosaminuronate-N-acetamido-4,6-dideoxy-D-galactose [periplasm]. enterobacterial common antigen transferase (flippase, cytoplasm to periplasm), encoded by ECO26_4794.
- 2 Undecaprenyl-diphospho N-acetylglucosamine-N-acetylmannosaminuronate-N-acetamido-4,6-dideoxy-D-galactose -> Undecaprenyl diphosphate + H+ + (enterobacterial common antigen)x2 undecaprenyl-diphosphate in the periplasm. enterobacterial common antigen polymerase (periplasm), encoded by ECO26_4792 and ECO26_4801.
- Undecaprenyl-diphospho N-acetylglucosamine-N-acetylmannosaminuronate-N-acetamido-4,6-dideoxy-D-galactose + (enterobacterial common antigen)x2 undecaprenyl-diphosphate -> (enterobacterial common antigen)x3 undecaprenyl-diphosphate + H+ + Undecaprenyl diphosphate in the periplasm. enterobacterial common antigen polymerase (periplasm), encoded by ECO26_4792 and ECO26_4801.
- (enterobacterial common antigen)x3 undecaprenyl-diphosphate + Undecaprenyl-diphospho N-acetylglucosamine-N-acetylmannosaminuronate-N-acetamido-4,6-dideoxy-D-galactose -> H+ + Undecaprenyl diphosphate + (enterobacterial common antigen)x4 undecaprenyl-diphosphate in the periplasm. enterobacterial common antigen polymerase (periplasm), encoded by ECO26_4792 and ECO26_4801.
- UDPglucose + inner core oligosaccharide lipid A (E coli) -> glucosyl-inner core oligosaccharide lipid A + UDP + H+ in the cytosol. glucosyltransferase I (LPS core synthesis), encoded by ECO26_4969.
- KDO(2)-lipid IV(A) [periplasm] + H2O [cytosol] + ATP [cytosol] -> KDO(2)-lipid IV(A) [extracellular space] + ADP [cytosol] + H+ [cytosol] + Phosphate [cytosol]. KDO(2)-lipid IV A transport via ABC system (periplasm to extracellular), encoded by ECO26_4304 and ECO26_4305 and ECO26_4303 and ECO26_5431 and ECO26_5432.
- Phosphoenolpyruvate + H2O + D-Arabinose 5-phosphate -> 3-Deoxy-D-manno-octulosonate 8-phosphate + Phosphate in the cytosol. 3-deoxy -D-manno-octulosonic -acid 8-phosphate synthase (EC 2.5.1.55), encoded by ECO26_1728.
- H2O + 3-Deoxy-D-manno-octulosonate 8-phosphate -> Phosphate + 3-Deoxy-D-manno-2-octulosonate in the cytosol. 3-deoxy-manno-octulosonate-8-phosphatase (EC 3.1.3.45), encoded by ECO26_4302.
- 3-Deoxy-D-manno-2-octulosonate + CTP -> Diphosphate + CMP-3-deoxy-D-manno-octulosonate in the cytosol. 3-deoxy-manno-octulosonate cytidylyltransferase (EC 2.7.7.38), encoded by ECO26_1044.
- 2,3,2'3'-Tetrakis(beta-hydroxymyristoyl)-D-glucosaminyl-1,6-beta-D-glucosamine 1,4'-bisphosphate + CMP-3-deoxy-D-manno-octulosonate -> CMP + H+ + KDO-lipid IV(A) in the cytosol. 3-deoxy-D-manno-octulosonic acid transferase (EC 2.4.99.12), encoded by ECO26_4967.
- CMP-3-deoxy-D-manno-octulosonate + KDO-lipid IV(A) -> CMP + KDO(2)-lipid IV(A) + H+ in the cytosol. 3-deoxy-D-manno-octulosonic acid transferase (EC 2.4.99.13), encoded by ECO26_4967.
- KDO(2)-lipid IV(A) + Dodecanoyl-ACP (n-C12:0ACP) -> acyl carrier protein + KDO(2)-lipid IV(A) with laurate in the cytosol. Endotoxin Synthesis (lauroyl transferase) (EC 2.3.1.241), encoded by ECO26_1387.
- (R)-3-Hydroxytetradecanoyl-[acyl-carrier protein] + UDP-N-acetyl-D-glucosamine <-> UDP-3-O-(3-hydroxytetradecanoyl)-N-acetylglucosamine + acyl carrier protein in the cytosol. UDP-N-acetylglucosamine acyltransferase (EC 2.3.1.129), encoded by ECO26_1427 and ECO26_0183.
- H2O + UDP-3-O-(3-hydroxytetradecanoyl)-N-acetylglucosamine -> UDP-3-O-(3-hydroxytetradecanoyl)-D-glucosamine + Acetate in the cytosol. UDP-3-O-acetylglucosamine deacetylase (EC 3.5.1.108), encoded by ECO26_0099.
- UDP-3-O-(3-hydroxytetradecanoyl)-D-glucosamine + (R)-3-Hydroxytetradecanoyl-[acyl-carrier protein] -> acyl carrier protein + H+ + UDP-2,3-bis(3-hydroxytetradecanoyl)glucosamine in the cytosol. UDP-3-O-(3-hydroxymyristoyl)glucosamine acyltransferase (EC 2.3.1.191), encoded by ECO26_0181.
- 2,3-Bis(3-hydroxytetradecanoyl)-beta-D-glucosaminyl 1-phosphate + UDP-2,3-bis(3-hydroxytetradecanoyl)glucosamine -> Lipid A Disaccharide + UDP + H+ in the cytosol. Lipid A disaccaride synthase (EC 2.4.1.182), encoded by ECO26_0184.
- Lipid A Disaccharide + ATP -> ADP + 2,3,2'3'-Tetrakis(beta-hydroxymyristoyl)-D-glucosaminyl-1,6-beta-D-glucosamine 1,4'-bisphosphate + H+ in the cytosol. Tetraacyldisaccharide 4'kinase (EC 2.7.1.130), encoded by ECO26_1041.
- UDP-2,3-bis(3-hydroxytetradecanoyl)glucosamine + H2O -> 2,3-Bis(3-hydroxytetradecanoyl)-beta-D-glucosaminyl 1-phosphate + 2 H+ + UMP in the cytosol. UDP-sugar hydrolase (EC 3.6.1.54), encoded by ECO26_0557.
- KDO(2)-lipid IV(A) with laurate + Myristoyl-ACP (n-C14:0ACP) -> acyl carrier protein + KDO(2)-lipid (A) in the cytosol. Endotoxin Synthesis (myristoyl transferase) (EC 2.3.1.243), encoded by ECO26_2707.
- ADP-L-glycero-D-manno-heptose + KDO(2)-lipid (A) -> ADP + heptosyl-kdo2-lipidA + H+ in the cytosol. heptosyltransferase I (LPS core synthesis) (EC 2.4), encoded by ECO26_4976.
- heptosyl-kdo2-lipidA + ADP-L-glycero-D-manno-heptose -> heptosyl-heptosyl-kdo2-lipidA + ADP + H+ in the cytosol. heptosyltransferase II (LPS core synthesis) (EC 2), encoded by ECO26_4977.
- heptosyl-heptosyl-kdo2-lipidA + ATP -> ADP + H+ + phospho-heptosyl-heptosyl-kdo2-lipidA in the cytosol. LPS heptose kinase I (LPS core synthesis), encoded by ECO26_4970.
- ADP-L-glycero-D-manno-heptose + phospho-heptosyl-heptosyl-kdo2-lipidA -> ADP + heptosyl-phospho-heptosyl-heptosyl-kdo2-lipidA + H+ in the cytosol. heptosyltransferase III (LPS core synthesis), encoded by ECO26_4968.
- H2O [cytosol] + ATP [cytosol] + KDO(2)-lipid (A) [cytosol] -> KDO(2)-lipid (A) [periplasm] + ADP [cytosol] + H+ [cytosol] + Phosphate [cytosol]. lipid A transport via ABC system (periplasm), encoded by ECO26_1040.
- KDO(2)-lipid (A) [periplasm] + H2O [cytosol] + ATP [cytosol] -> ADP [cytosol] + KDO(2)-lipid (A) [extracellular space] + H+ [cytosol] + Phosphate [cytosol]. lipid A transport via ABC system (periplasm to extracellular), encoded by ECO26_4304 and ECO26_4305 and ECO26_4303 and ECO26_5431 and ECO26_5432.
- KDO(2)-lipid (A) + H+ + Hexadecanoate (n-C16:0) -> hepta-acylated KDO(2)-lipid (A) + H2O in the extracellular space. Lipid A:hexadecanoate transferase (n-C16:0) (extracellular membrane), encoded by ECO26_0697.
- KDO(2)-lipid (A) + phosphatidylethanolamine (dihexadec-9enoyl, n-C16:1) -> phosphoethanolamine KDO(2)-lipid (A) + 1,2-Diacyl-sn-glycerol (dihexadec-9-enoyl, n-C16:1) in the periplasm. phosphoethanolamine transferase (c-C16:1), encoded by ECO26_5060.
- phosphoethanolamine KDO(2)-lipid (A) [periplasm] + H2O [cytosol] + ATP [cytosol] -> ADP [cytosol] + Phosphate [cytosol] + phosphoethanolamine KDO(2)-lipid (A) [extracellular space] + H+ [cytosol]. phosphoethanolamine lipid A transport via ABC system (periplasm to extracellular), encoded by ECO26_4304 and ECO26_4305 and ECO26_4303 and ECO26_5431 and ECO26_5432.
- KDO(2)-lipid (A) + phosphatidylethanolamine (dioctadec-11-enoyl, n-C18:1) -> phosphoethanolamine KDO(2)-lipid (A) + 1,2-Diacyl-sn-glycerol (dioctadec-11-enoyl, n-C18:1) in the periplasm. phosphoethanolamine transferase (c-C16:1), encoded by ECO26_5060.
- KDO(2)-lipid IV(A) + cis-hexadec-9-enoyl-[acyl-carrier protein] (n-C16:1) -> acyl carrier protein + KDO(2)-lipid IV(A) with palmitoleoyl in the cytosol. Endotoxin Synthesis (palmitoleoyl ACP), encoded by ECO26_3438.
- KDO(2)-lipid IV(A) with palmitoleoyl + Myristoyl-ACP (n-C14:0ACP) -> acyl carrier protein + cold adapted KDO(2)-lipid (A) in the cytosol. Endotoxin Synthesis (myristoyl transferase), encoded by ECO26_2707.
- H2O [cytosol] + ATP [cytosol] + cold adapted KDO(2)-lipid (A) [cytosol] -> ADP [cytosol] + cold adapted KDO(2)-lipid (A) [periplasm] + H+ [cytosol] + Phosphate [cytosol]. lipid (cold) A transport via ABC system (periplasm), encoded by ECO26_1040.
- cold adapted KDO(2)-lipid (A) [periplasm] + H2O [cytosol] + ATP [cytosol] -> ADP [cytosol] + H+ [cytosol] + cold adapted KDO(2)-lipid (A) [extracellular space] + Phosphate [cytosol]. cold lipid A transport via ABC system (periplasm to extracellular), encoded by ECO26_4304 and ECO26_4305 and ECO26_4303 and ECO26_5431 and ECO26_5432.
- (O16 antigen)x4 core oligosaccharide lipid A [periplasm] + H2O [cytosol] + ATP [cytosol] -> (O16 antigen)x4 core oligosaccharide lipid A [extracellular space] + ADP [cytosol] + H+ [cytosol] + Phosphate [cytosol]. O16 antigen (x4) core oligosaccharide lipid A transport via ABC system (periplasm to extracellular), encoded by ECO26_4304 and ECO26_4305 and ECO26_4303 and ECO26_5431 and ECO26_5432.
- rhamanosyl-N-acetylglucosamyl-undecaprenyl diphosphate + Acetyl-CoA -> CoA + O-acetyl-rhamanosyl-N-acetylglucosamyl-undecaprenyl diphosphate in the cytosol. rhamanosyl-N-acetylglucosamyl-undecaprenyl diphosphate O-acetyltransferase (LPS O16 antigen biosynthesis), encoded by wbbJ.
- UDPglucose + galactofuranosyl-glucosyl-O-acetyl-rhamanosyl-N-acetylglucosamyl-undecaprenyl diphosphate -> O16 antigen undecaprenyl diphosphate + UDP + H+ in the cytosol. glucosyltransferase II (LPS O16 antigen biosynthesis), no gene assigned.
- Sedoheptulose 7-phosphate -> D-Glycero-D-manno-heptose 7-phosphate in the cytosol. sedoheptulose 7-phosphate isomerase (EC 5.3.1.28), encoded by ECO26_0238.
- D-Glycero-D-manno-heptose 7-phosphate + ATP -> ADP + D-Glycero-D-manno-heptose 1,7-bisphosphate + H+ in the cytosol. D-glycero-D-manno-heptose 7-phosphate kinase, encoded by ECO26_4154.
- H2O + D-Glycero-D-manno-heptose 1,7-bisphosphate -> D-Glycero-D-manno-heptose 1-phosphate + Phosphate in the cytosol. D-glycero-D-manno-heptose 1,7-bisphosphate phosphatase, encoded by ECO26_0205.
- H+ + D-Glycero-D-manno-heptose 1-phosphate + ATP -> Diphosphate + ADP-D-glycero-D-manno-heptose in the cytosol. D-glycero-D-manno-hepose 1-phosphate adenyltransferase (EC 2.7.7.70), encoded by ECO26_4154.
- ADP-D-glycero-D-manno-heptose -> ADP-L-glycero-D-manno-heptose in the cytosol. ADP-D-glycero-D-manno-heptose epimerase (EC 5.1.3.20), encoded by ECO26_4978.
- NAD+ + UDP-D-glucuronate -> CO2 + NADH + UDP-4-keto-pyranose in the cytosol. UDP-glucuronate C-4'' decarboxylase (EC 1.1.1.305), encoded by ECO26_3245.
- L-Glutamate + UDP-4-keto-pyranose <-> 2-Oxoglutarate + uridine 5''-diphospho-{beta}-4-deoxy-4-amino-L-arabinose in the cytosol. UDP-4''-ketopentose:UDP-4-amino-4-deoxy-L-arabinose aminotransferase (EC 2.6.1.87), encoded by ECO26_3243.
- 10-Formyltetrahydrofolate + uridine 5''-diphospho-{beta}-4-deoxy-4-amino-L-arabinose -> uridine 5''-diphospho-{beta}-4-deoxy-4-formamido-L-arabinose + 5,6,7,8-Tetrahydrofolate + H+ in the cytosol. UDP-L-Ara4N formyltransferase (EC 2.1.2.13), encoded by ECO26_3245.